Lactobacillus rhamnosus strain Lrh9 (Tjmoutinho/Lactobacillus): Retinol metabolism
Organism: Lacticaseibacillus rhamnosus
4 reactions and 3 genes.
The model file names no subsystems; reactions are grouped by the subsystem or pathway that their identifiers have in BiGG, VMH, KEGG or MetaCyc, so a group may be only a fragment of its pathway.

reaction | equation | compartment | EC | gene rule | PMID
rxn01701_c: Palmitoyl-CoA:retinol O-acyltransferase | Palmitoyl-CoA + Retinol ⇌ CoA + Retinol palmitate | cytosol | 2.3.1.76 | 47715_._150_._peg_._2716 | -
rxn06160_c: Acyl-CoA:retinol O-acyltransferase | Retinol + Acyl-CoA ⇌ CoA + H+ + Retinyl ester | cytosol | 2.3.1.76 | 47715_._150_._peg_._2716 | -
rxn01530_c: Retinol:NAD+ oxidoreductase | NAD + Retinol ⇌ NADH + H+ + Retinal | cytosol | 1.1.1.1, 1.1.1.105 | 47715_._150_._peg_._1520 or 47715_._150_._peg_._2473 | -
rxn11892_c: Palmitoyl-CoA:retinol O-acyltransferase | Palmitoyl-CoA + 11-cis-Retinol ⇌ CoA + 11-cis-Retinyl palmitate | cytosol | 2.3.1.76 | 47715_._150_._peg_._2716 | -

Genes: 47715_._150_._peg_._2716, 47715_._150_._peg_._1520, 47715_._150_._peg_._2473